Styrene degradation - Pseudomonas aeruginosa UCBPP-PA14
KEGG pathway pau00643
Organism: Pseudomonas aeruginosa UCBPP-PA14 (Prokaryotes > Bacteria > other Gammaproteobacteria > Pseudomonas)
Genes are placed on KEGG's reference pathway by orthology. The organism may not use every step.
Class: Metabolism > Xenobiotics biodegradation and metabolism

Reactions:
  Homogentisate => 4-Maleylacetoacetate. Homogentisate + Oxygen <=> 4-Maleylacetoacetate (R02519, EC 1.13.11.5). Catalysed by homogentisate 1,2-dioxygenase: hmgA (PA14_38510).
  4-Maleylacetoacetate <=> 4-Fumarylacetoacetate (R03181, EC 5.2.1.2). Catalysed by maleylacetoacetate isomerase: PA14_32650, maiA (PA14_38550).
  4-Fumarylacetoacetate => Fumarate + Acetoacetate. Acetoacetate + Fumarate <=> 4-Fumarylacetoacetate + H2O (R01364, EC 3.7.1.2). Catalysed by fumarylacetoacetase: fahA (PA14_38530).
  Acrylic acid => Propenoyl-CoA. Acetyl-CoA + Acrylic acid <=> Acetate + Propenoyl-CoA (R05509, EC 2.8.3.12). Catalysed by glutaconate CoA-transferase, subunit A: catI (PA14_02760); glutaconate CoA-transferase, subunit B: pcaJ (PA14_02770).
  Acrylamide => Acrylic acid. Acrylic acid + Ammonia <=> Acrylamide + H2O (R05551, EC 3.5.1.4). Catalysed by amidase: PA14_56450, PA14_55200, amiE (PA14_20560), PA14_10040.
  Phenylacetaldehyde => Phenylacetic acid. Phenylacetaldehyde + NAD+ + H2O <=> Phenylacetic acid + NADH + H+ (R02536, EC 1.2.1.39). Catalysed by phenylacetaldehyde dehydrogenase: styD (PA14_11190).
  2-Phenylacetamide => Phenylacetic acid. 2-Phenylacetamide + H2O <=> Phenylacetic acid + Ammonia (R02540, EC 3.5.1.4). Catalysed by amidase: PA14_56450, PA14_55200, amiE, PA14_10040.
